# RNA degradation - Bifidobacterium longum DJO10A
KEGG pathway blj03018
Organism: Bifidobacterium longum DJO10A (Prokaryotes > Bacteria > Actinomycetota > Bifidobacterium)
Projected from a reference pathway through KEGG orthologs, so not all of it need apply to this organism.
Class: Genetic Information Processing > Folding, sorting and degradation

Genes
- ppk (BLD_1593): Polyphosphate kinase [K00937; EC 2.7.4.1]
- pnp (BLD_1664): Polyribonucleotide nucleotidyltransferase [K00962; EC 2.7.7.8]
- pcnB (BLD_1449): tRNA nucleotidyltransferase [K00970; EC 2.7.7.19]
- eno (BLD_0775): Enolase [K01689; EC 4.2.1.11]
- rho (BLD_1200): transcription termination factor Rho [K03628]
- recQ (BLD_0911): Superfamily II DNA helicase [K03654; EC 5.6.2.4]
- dnaK (BLD_1313): molecular chaperone DnaK [K04043]
- groL (BLD_0002): Chaperonin HSP60 [K04077; EC 5.6.1.7]
- cafA (BLD_1615): Ribonuclese G and E [K08300; EC 3.1.26.12]
- BLD_0950: ribonuclease J [K12574; EC 3.1.-.-]
